Pathway: Mismatch repair - Mycobacterium tuberculosis Haarlem/NITR202
KEGG pathway mtuh03430
Organism: Mycobacterium tuberculosis Haarlem/NITR202 (Prokaryotes > Bacteria > Actinomycetota > Mycobacterium)
Genes are placed on KEGG's reference pathway by orthology. The organism may not use every step.
Class: Genetic Information Processing > Replication and repair

Genes
xseA (I917_07865): exodeoxyribonuclease VII large subunit [K03601; EC 3.1.11.6]
I917_07860: exodeoxyribonuclease VII small subunit [K03602; EC 3.1.11.6]
I917_00345: single-stranded DNA-binding protein [K03111]
I917_17500: hypothetical protein [K03111]
I917_00010: DNA polymerase III subunit beta [K02338; EC 2.7.7.7]
I917_26100: DNA polymerase III subunits gamma and tau [K02343; EC 2.7.7.7]
I917_17025: hypothetical protein [K02340; EC 2.7.7.7]
I917_25525: DNA polymerase III subunit delta' [K02341; EC 2.7.7.7]
I917_15380: hypothetical protein [K02342; EC 2.7.7.7]
I917_15385: hypothetical protein [K02342; EC 2.7.7.7]
I917_26020: DNA polymerase III subunit epsilon [K02342; EC 2.7.7.7]
